# Biosynthesis of cofactors - Lysinibacillus louembei (part 2 of 2)
KEGG pathway llb01240
Organism: Lysinibacillus louembei (Prokaryotes > Bacteria > Bacilli > Lysinibacillus)
The steps and any description are KEGG's general ones. This genome's genes are matched to them by orthology.

[Cobalamin biosynthesis, cobyrinate a,c-diamide => cobalamin (module M00122, partly present)]
7. N1-(5-Phospho-alpha-D-ribosyl)-5,6-dimethylbenzimidazole => alpha-Ribazole. N1-(5-Phospho-alpha-D-ribosyl)-5,6-dimethylbenzimidazole + H2O <=> alpha-Ribazole + Orthophosphate (R04594, EC 3.1.3.73). Catalysed by alpha-ribazole phosphatase: R6U77_16725.
8. Adenosine-GDP-cobinamide + alpha-Ribazole => Cobamide coenzyme. Cobamide coenzyme + GMP <=> Adenosine-GDP-cobinamide + alpha-Ribazole (R05223, EC 2.7.8.26). Catalysed by adenosylcobinamide-GDP ribazoletransferase: cobS (R6U77_16730).

[Menaquinone biosynthesis, chorismate (+ polyprenyl-PP) => menaquinol (module M00116, partly present)]
1. Chorismate <=> Isochorismate (R01717, EC 5.4.4.2). Catalysed by menaquinone-specific isochorismate synthase: R6U77_11450.
2. Isochorismate => 2-Succinyl-5-enolpyruvyl-6-hydroxy-3-cyclohexene-1-carboxylate. Isochorismate + 2-Oxoglutarate <=> 2-Succinyl-5-enolpyruvyl-6-hydroxy-3-cyclohexene-1-carboxylate + CO2 (R08165, EC 2.2.1.9). Catalysed by 2-succinyl-5-enolpyruvyl-6-hydroxy-3-cyclohexene-1-carboxylate synthase: menD (R6U77_11455).
3. 2-Succinyl-5-enolpyruvyl-6-hydroxy-3-cyclohexene-1-carboxylate => (1R,6R)-6-Hydroxy-2-succinylcyclohexa-2,4-diene-1-carboxylate. 2-Succinyl-5-enolpyruvyl-6-hydroxy-3-cyclohexene-1-carboxylate <=> (1R,6R)-6-Hydroxy-2-succinylcyclohexa-2,4-diene-1-carboxylate + Pyruvate (R08166, EC 4.2.99.20). Catalysed by 2-succinyl-6-hydroxy-2,4-cyclohexadiene-1-carboxylate synthase: menH (R6U77_11460).
4. (1R,6R)-6-Hydroxy-2-succinylcyclohexa-2,4-diene-1-carboxylate => 2-Succinylbenzoate. 2-Succinylbenzoate + H2O <=> (1R,6R)-6-Hydroxy-2-succinylcyclohexa-2,4-diene-1-carboxylate (R04031, EC 4.2.1.113). Catalysed by o-succinylbenzoate synthase: menC (R6U77_10300).
5. 2-Succinylbenzoate => 2-Succinylbenzoyl-CoA. ATP + 2-Succinylbenzoate + CoA <=> AMP + Diphosphate + 2-Succinylbenzoyl-CoA (R04030, EC 6.2.1.26). Catalysed by o-succinylbenzoate---CoA ligase: R6U77_11490.
6. 2-Succinylbenzoyl-CoA => 1,4-Dihydroxy-2-naphthoyl-CoA. 2-Succinylbenzoyl-CoA <=> 1,4-Dihydroxy-2-naphthoyl-CoA + H2O (R07263, EC 4.1.3.36). Catalysed by naphthoate synthase: menB (R6U77_11465).
7. 1,4-Dihydroxy-2-naphthoyl-CoA => 1,4-Dihydroxy-2-naphthoate. Reaction R07262. No gene is listed for this step.
8. 1,4-Dihydroxy-2-naphthoate + all-trans-Polyprenyl diphosphate => Demethylmenaquinol. all-trans-Polyprenyl diphosphate + 1,4-Dihydroxy-2-naphthoate <=> Demethylmenaquinol + Diphosphate + CO2 (R10757, EC 2.5.1.74). Catalysed by 1,4-dihydroxy-2-naphthoate polyprenyltransferase: R6U77_11445.
9. Demethylmenaquinol => Menaquinol. Demethylmenaquinol + S-Adenosyl-L-methionine <=> Menaquinol + S-Adenosyl-L-homocysteine (R09736, EC 2.1.1.163). Catalysed by demethylmenaquinone methyltransferase / 2-methoxy-6-polyprenyl-1,4-benzoquinol methylase: R6U77_17820.

[Pimeloyl-ACP biosynthesis, BioC-BioH pathway, malonyl-ACP => pimeloyl-ACP (module M00572, partly present)]
1. Malonyl-[acyl-carrier protein] => Malonyl-[acp] methyl ester. Reaction R09543. No gene is listed for this step.
2. Malonyl-[acp] methyl ester => 3-Ketoglutaryl-[acp] methyl ester. Malonyl-[acp] methyl ester + Malonyl-[acyl-carrier protein] <=> 3-Ketoglutaryl-[acp] methyl ester + CO2 + Acyl-carrier protein (R10115, EC 2.3.1.179). Catalysed by 3-oxoacyl-[acyl-carrier-protein] synthase II: fabF (R6U77_01230).
3. 3-Ketoglutaryl-[acp] methyl ester => 3-Hydroxyglutaryl-[acp] methyl ester. 3-Ketoglutaryl-[acp] methyl ester + NADPH + H+ <=> 3-Hydroxyglutaryl-[acp] methyl ester + NADP+ (R10116, EC 1.1.1.100). Catalysed by 3-oxoacyl-[acyl-carrier protein] reductase: R6U77_05215, R6U77_18665, fabG (R6U77_19150).
4. 3-Hydroxyglutaryl-[acp] methyl ester => Enoylglutaryl-[acp] methyl ester. 3-Hydroxyglutaryl-[acp] methyl ester <=> Enoylglutaryl-[acp] methyl ester + H2O (R10117, EC 4.2.1.59). Catalysed by 3-hydroxyacyl-[acyl-carrier-protein] dehydratase: fabZ (R6U77_02035).
5. Enoylglutaryl-[acp] methyl ester => Glutaryl-[acp] methyl ester. Enoylglutaryl-[acp] methyl ester + NADPH + H+ <=> Glutaryl-[acp] methyl ester + NADP+ (R10118, EC 1.3.1.10). Catalysed by enoyl-[acyl-carrier protein] reductase I: R6U77_17975.
6. Glutaryl-[acp] methyl ester => 3-Ketopimeloyl-[acp] methyl ester. Glutaryl-[acp] methyl ester + Malonyl-[acyl-carrier protein] <=> 3-Ketopimeloyl-[acp] methyl ester + CO2 + Acyl-carrier protein (R10119, EC 2.3.1.179). Catalysed by 3-oxoacyl-[acyl-carrier-protein] synthase II: fabF.
7. 3-Ketopimeloyl-[acp] methyl ester => 3-Hydroxypimeloyl-[acp] methyl ester. 3-Ketopimeloyl-[acp] methyl ester + NADPH + H+ <=> 3-Hydroxypimeloyl-[acp] methyl ester + NADP+ (R10120, EC 1.1.1.100). Catalysed by 3-oxoacyl-[acyl-carrier protein] reductase: R6U77_05215, R6U77_18665, fabG.
8. 3-Hydroxypimeloyl-[acp] methyl ester => Enoylpimeloyl-[acp] methyl ester. 3-Hydroxypimeloyl-[acp] methyl ester <=> Enoylpimeloyl-[acp] methyl ester + H2O (R10121, EC 4.2.1.59). Catalysed by 3-hydroxyacyl-[acyl-carrier-protein] dehydratase: fabZ.
9. Enoylpimeloyl-[acp] methyl ester => Pimeloyl-[acyl-carrier protein] methyl ester. Enoylpimeloyl-[acp] methyl ester + NADPH + H+ <=> Pimeloyl-[acyl-carrier protein] methyl ester + NADP+ (R10122, EC 1.3.1.10). Catalysed by enoyl-[acyl-carrier protein] reductase I: R6U77_17975.
10. Pimeloyl-[acyl-carrier protein] methyl ester => Pimeloyl-[acyl-carrier protein]. Reaction R09725. No gene is listed for this step.

[Thiamine biosynthesis, prokaryotes, AIR (+ DXP/glycine) => TMP/TPP (module M00895, partly present)]
1. Sulfur-carrier protein => Adenylyl-[sulfur-carrier protein]. Sulfur-carrier protein + ATP <=> Adenylyl-[sulfur-carrier protein] + Diphosphate (R07459, EC 2.7.7.73). Catalysed by sulfur carrier protein ThiS adenylyltransferase: R6U77_16915.
2. Adenylyl-[sulfur-carrier protein] => Thiocarboxy-[sulfur-carrier protein]. [Enzyme]-S-sulfanylcysteine + Adenylyl-[sulfur-carrier protein] + Reduced acceptor <=> AMP + Thiocarboxy-[sulfur-carrier protein] + [Enzyme]-cysteine + Acceptor (R07461, EC 2.8.1.4). Catalysed by tRNA uracil 4-sulfurtransferase: thiI (R6U77_12065).
3. New starting compound: Glycine => Iminoglycine. Glycine + Oxygen <=> Iminoglycine + Hydrogen peroxide (R07463, EC 1.4.3.19). Catalysed by glycine oxidase: thiO (R6U77_16900).
4. 1-Deoxy-D-xylulose 5-phosphate + Iminoglycine + Thiocarboxy-[sulfur-carrier protein] => 2-[(2R,5Z)-2-Carboxy-4-methylthiazol-5(2H)-ylidene]ethyl phosphate. 1-Deoxy-D-xylulose 5-phosphate + Iminoglycine + Thiocarboxy-[sulfur-carrier protein] <=> 2-[(2R,5Z)-2-Carboxy-4-methylthiazol-5(2H)-ylidene]ethyl phosphate + Sulfur-carrier protein + 2 H2O (R10247, EC 2.8.1.10). Catalysed by thiazole synthase: R6U77_16910.
5. 2-[(2R,5Z)-2-Carboxy-4-methylthiazol-5(2H)-ylidene]ethyl phosphate <=> 2-(2-Carboxy-4-methylthiazol-5-yl)ethyl phosphate (R09977, EC 5.3.99.10). Catalysed by thiazole tautomerase (transcriptional regulator TenI): R6U77_16895.
6. New starting compound: Aminoimidazole ribotide => 4-Amino-2-methyl-5-(phosphooxymethyl)pyrimidine. Reaction R03472. No gene is listed for this step.
7. 4-Amino-2-methyl-5-(phosphooxymethyl)pyrimidine => 4-Amino-5-hydroxymethyl-2-methylpyrimidine diphosphate. ATP + 4-Amino-2-methyl-5-(phosphooxymethyl)pyrimidine <=> ADP + 4-Amino-5-hydroxymethyl-2-methylpyrimidine diphosphate (R04509, EC 2.7.4.7). Catalysed by hydroxymethylpyrimidine/phosphomethylpyrimidine kinase: thiD (R6U77_15375).
8. 4-Amino-5-hydroxymethyl-2-methylpyrimidine diphosphate + 2-(2-Carboxy-4-methylthiazol-5-yl)ethyl phosphate => Thiamin monophosphate. 4-Amino-5-hydroxymethyl-2-methylpyrimidine diphosphate + 2-(2-Carboxy-4-methylthiazol-5-yl)ethyl phosphate <=> Thiamin monophosphate + Diphosphate + CO2 (R10712, EC 2.5.1.3). Catalysed by thiamine-phosphate pyrophosphorylase: thiE (R6U77_15370).
9. Thiamin monophosphate => Thiamin diphosphate. Reaction R00617. No gene is listed for this step.

[De novo pyrimidine biosynthesis, glutamine (+ PRPP) => UMP (module M00051, partly present)]
1. L-Glutamine => Carbamoyl phosphate. 2 ATP + L-Glutamine + HCO3- + H2O <=> 2 ADP + Orthophosphate + L-Glutamate + Carbamoyl phosphate (R00575, EC 6.3.5.5). Catalysed by carbamoyl-phosphate synthase large subunit: carB (R6U77_19340); carbamoyl-phosphate synthase small subunit: R6U77_19345.
2. Carbamoyl phosphate => N-Carbamoyl-L-aspartate. Carbamoyl phosphate + L-Aspartate <=> Orthophosphate + N-Carbamoyl-L-aspartate (R01397, EC 2.1.3.2). Catalysed by aspartate carbamoyltransferase catalytic subunit: R6U77_19355.
3. N-Carbamoyl-L-aspartate => (S)-Dihydroorotate. (S)-Dihydroorotate + H2O <=> N-Carbamoyl-L-aspartate (R01993, EC 3.5.2.3). Catalysed by dihydroorotase: R6U77_00155, R6U77_19350.
4. (S)-Dihydroorotate => Orotate. (S)-Dihydroorotate + NAD+ <=> Orotate + H+ + NADH (R01869, EC 1.3.1.14). Catalysed by dihydroorotate dehydrogenase electron transfer subunit: R6U77_19335; dihydroorotate dehydrogenase (NAD+) catalytic subunit: R6U77_19330.
5. Orotate + 5-Phospho-alpha-D-ribose 1-diphosphate => Orotidine 5'-phosphate. Orotidine 5'-phosphate + Diphosphate <=> Orotate + 5-Phospho-alpha-D-ribose 1-diphosphate (R01870, EC 2.4.2.10). Catalysed by orotate phosphoribosyltransferase: pyrE (R6U77_19320).
6. Orotidine 5'-phosphate => UMP. Orotidine 5'-phosphate <=> UMP + CO2 (R00965, EC 4.1.1.23). Catalysed by orotidine-5'-phosphate decarboxylase: pyrF (R6U77_19325).

[NAD biosynthesis, tryptophan => quinolinate => NAD (module M00912, partly present)]
1. L-Tryptophan => L-Formylkynurenine. L-Tryptophan + Oxygen <=> L-Formylkynurenine (R00678, EC 1.13.11.11). Catalysed by tryptophan 2,3-dioxygenase: kynA (R6U77_10385).
2. L-Formylkynurenine => L-Kynurenine. L-Formylkynurenine + H2O <=> Formate + L-Kynurenine (R01959, EC 3.5.1.9). Catalysed by arylformamidase: kynB (R6U77_10380).
3. L-Kynurenine => 3-Hydroxy-L-kynurenine. Reaction R01960. No gene is listed for this step.
4. 3-Hydroxy-L-kynurenine => 3-Hydroxyanthranilate. 3-Hydroxy-L-kynurenine + H2O <=> 3-Hydroxyanthranilate + L-Alanine (R02668, EC 3.7.1.3). Catalysed by kynureninase: kynU (R6U77_10375), kynU (R6U77_10580).
5. 3-Hydroxyanthranilate => 2-Amino-3-carboxymuconate semialdehyde. Reaction R02665. No gene is listed for this step.
6. 2-Amino-3-carboxymuconate semialdehyde => Quinolinate. Quinolinate + H2O <=> 2-Amino-3-carboxymuconate semialdehyde (R04293). Non-enzymatic.
7. Quinolinate => Nicotinate D-ribonucleotide. Reaction R03348 (nadC), as in step 3 of module M00115.
8. Nicotinate D-ribonucleotide => Deamino-NAD+. Reaction R03005 (R6U77_17260), as in step 4 of module M00115.
9. Deamino-NAD+ => NAD+. Reaction R00189 (nadE), as in step 5 of module M00115.

[Coenzyme A biosynthesis, pantothenate => CoA (module M00120, partly present)]
1. Pantothenate => D-4'-Phosphopantothenate. ATP + Pantothenate <=> ADP + D-4'-Phosphopantothenate (R03018, EC 2.7.1.33). Catalysed by type III pantothenate kinase: R6U77_04285; type II pantothenate kinase: coaW (R6U77_15925).
2. D-4'-Phosphopantothenate => (R)-4'-Phosphopantothenoyl-L-cysteine. Reaction R04230 or R04231. No gene is listed for this step.
3. (R)-4'-Phosphopantothenoyl-L-cysteine => Pantetheine 4'-phosphate. Reaction R03269. No gene is listed for this step.
4. Pantetheine 4'-phosphate => Dephospho-CoA. ATP + Pantetheine 4'-phosphate <=> Diphosphate + Dephospho-CoA (R03035, EC 2.7.7.3). Catalysed by pantetheine-phosphate adenylyltransferase: coaD (R6U77_19575).
5. Dephospho-CoA => CoA. ATP + Dephospho-CoA <=> ADP + CoA (R00130, EC 2.7.1.24). Catalysed by dephospho-CoA kinase: coaE (R6U77_12265).

[Further reactions]
- 2-Methoxy-6-all-trans-polyprenyl-1,4-benzoquinol => 5-Methoxy-2-methyl-3-(all-trans-polyprenyl)benzene-1,4-diol. S-Adenosyl-L-methionine + 2-Methoxy-6-all-trans-polyprenyl-1,4-benzoquinol <=> S-Adenosyl-L-homocysteine + 5-Methoxy-2-methyl-3-(all-trans-polyprenyl)benzene-1,4-diol (R09737, EC 2.1.1.201). Catalysed by demethylmenaquinone methyltransferase / 2-methoxy-6-polyprenyl-1,4-benzoquinol methylase: R6U77_17820.
- D-Glucose 1-phosphate => UDP-glucose. UTP + D-Glucose 1-phosphate <=> Diphosphate + UDP-glucose (R00289, EC 2.7.7.9). Catalysed by UTP--glucose-1-phosphate uridylyltransferase: galU (R6U77_01855).
- 2-Oxo-3-hydroxy-4-phosphobutanoate <=> O-Phospho-4-hydroxy-L-threonine. O-Phospho-4-hydroxy-L-threonine + 2-Oxoglutarate <=> 2-Oxo-3-hydroxy-4-phosphobutanoate + L-Glutamate (R05085, EC 2.6.1.52). Catalysed by phosphoserine aminotransferase: serC (R6U77_09580).
- Thiamin monophosphate => Thiamine. Thiamin monophosphate + H2O <=> Thiamine + Orthophosphate (R02135, EC 3.1.3.1). Catalysed by alkaline phosphatase: R6U77_04455.
- Thiamine => Thiamin diphosphate. ATP + Thiamine <=> AMP + Thiamin diphosphate (R00619, EC 2.7.6.2). Catalysed by thiamine pyrophosphokinase: R6U77_19230.
- Dethiobiotin => Biotin. Dethiobiotin + Sulfur donor + 2 S-Adenosyl-L-methionine + 2 e- + 2 H+ <=> Biotin + 2 L-Methionine + 2 5'-Deoxyadenosine (R01078, EC 2.8.1.6). Catalysed by biotin synthase: bioB (R6U77_15960).
- [Lipoyl-carrier protein E2]-N6-octanoyl-L-lysine => Enzyme N6-(dihydrolipoyl)lysine. [Lipoyl-carrier protein E2]-N6-octanoyl-L-lysine + [Fe-S] cluster scaffold protein carrying a [4Fe-4S]2+ cluster + 2 S-Adenosyl-L-methionine + 2 Reduced [2Fe-2S] ferredoxin + 8 H+ <=> Enzyme N6-(dihydrolipoyl)lysine + [Fe-S] cluster scaffold protein + 2 Hydrogen sulfide + 4 Fe2+ + 2 L-Methionine + 2 5'-Deoxyadenosine + 2 Oxidized [2Fe-2S] ferredoxin (R12423, EC 2.8.1.8). Catalysed by lipoyl synthase: lipA.
- 4-Amino-4-deoxychorismate => 4-Aminobenzoate. 4-Amino-4-deoxychorismate <=> 4-Aminobenzoate + Pyruvate (R05553, EC 4.1.3.38). Catalysed by 4-amino-4-deoxychorismate lyase: pabC (R6U77_04220).
- Phylloquinone => Phylloquinol. Phylloquinone + NADH + H+ <=> Phylloquinol + NAD+ (R03816, EC 1.6.5.2). Catalysed by NAD(P)H dehydrogenase (quinone): R6U77_15560.
- Heme => Heme O. Heme + H2O + trans,trans-Farnesyl diphosphate <=> Heme O + Diphosphate (R07411, EC 2.5.1.141). Catalysed by heme o synthase: cyoE (R6U77_02950).
- Heme O => Heme A. Heme O + H2O + 2 Acceptor <=> Heme A + 2 Reduced acceptor (R07412, EC 1.17.99.9). Catalysed by heme a synthase: R6U77_19680.
- GTP => 7,8-Dihydroneopterin 3'-triphosphate. GTP + H2O <=> 7,8-Dihydroneopterin 3'-triphosphate + Formate (R00424, EC 3.5.4.16). Catalysed by GTP cyclohydrolase IA: folE.
- 4-Methyl-5-(2-phosphooxyethyl)thiazole + 4-Amino-5-hydroxymethyl-2-methylpyrimidine diphosphate => Thiamin monophosphate. 4-Amino-5-hydroxymethyl-2-methylpyrimidine diphosphate + 4-Methyl-5-(2-phosphooxyethyl)thiazole <=> Diphosphate + Thiamin monophosphate (R03223, EC 2.5.1.3). Catalysed by thiamine-phosphate pyrophosphorylase: thiE.
- Menaquinone => Menaquinol. Menaquinone + H+ + NADH <=> Menaquinol + NAD+ (R02964, EC 1.6.5.2). Catalysed by NAD(P)H dehydrogenase (quinone): R6U77_15560.
- NAD+ => NADP+. ATP + NAD+ <=> ADP + NADP+ (R00104, EC 2.7.1.23). Catalysed by NAD+ kinase: R6U77_01165.
- Dihydrofolate <=> Folate. Dihydrofolate + NAD+ <=> Folate + NADH + H+ (R02235, EC 1.5.1.3). Catalysed by dihydrofolate reductase: R6U77_15445.
- Folate => Tetrahydrofolate. Tetrahydrofolate + 2 NAD+ <=> Folate + 2 NADH + 2 H+ (R00937, EC 1.5.1.3). Catalysed by dihydrofolate reductase: R6U77_15445.
- Tetrahydrofolate <=> THF-L-glutamate. ATP + Tetrahydrofolate + L-Glutamate <=> ADP + Orthophosphate + THF-L-glutamate (R00942, EC 6.3.2.17). Catalysed by dihydrofolate synthase / folylpolyglutamate synthase: R6U77_12985, R6U77_12990.
- Folate => Tetrahydrofolate. Tetrahydrofolate + 2 NADP+ <=> Folate + 2 NADPH + 2 H+ (R00940, EC 1.5.1.3). Catalysed by dihydrofolate reductase: R6U77_15445.
- Dihydrofolate <=> Folate. Dihydrofolate + NADP+ <=> Folate + NADPH + H+ (R02236, EC 1.5.1.3). Catalysed by dihydrofolate reductase: R6U77_15445.
- Thiamine => 5-(2-Hydroxyethyl)-4-methylthiazole + 4-Amino-5-hydroxymethyl-2-methylpyrimidine. Thiamine + H2O <=> 4-Amino-5-hydroxymethyl-2-methylpyrimidine + 5-(2-Hydroxyethyl)-4-methylthiazole + H+ (R02133, EC 3.5.99.2). Catalysed by thiaminase (transcriptional activator TenA): tenA (R6U77_06005).
- 4-Amino-5-hydroxymethyl-2-methylpyrimidine => 4-Amino-2-methyl-5-(phosphooxymethyl)pyrimidine. ATP + 4-Amino-5-hydroxymethyl-2-methylpyrimidine <=> ADP + 4-Amino-2-methyl-5-(phosphooxymethyl)pyrimidine (R03471, EC 2.7.1.49). Catalysed by hydroxymethylpyrimidine/phosphomethylpyrimidine kinase: thiD.
- 5-(2-Hydroxyethyl)-4-methylthiazole => 4-Methyl-5-(2-phosphooxyethyl)thiazole. ATP + 5-(2-Hydroxyethyl)-4-methylthiazole <=> ADP + 4-Methyl-5-(2-phosphooxyethyl)thiazole (R04448, EC 2.7.1.50). Catalysed by hydroxyethylthiazole kinase: thiM (R6U77_15380).
- Enzyme N6-(dihydrolipoyl)lysine <=> Enzyme N6-(lipoyl)lysine. Enzyme N6-(dihydrolipoyl)lysine + NAD+ <=> Enzyme N6-(lipoyl)lysine + NADH + H+ (R07618, EC 1.8.1.4). Catalysed by dihydrolipoyl dehydrogenase: lpdA (R6U77_00220), lpdA (R6U77_13740), lpdA (R6U77_17410).
- Pyridoxal <=> Pyridoxal phosphate. ATP + Pyridoxal <=> ADP + Pyridoxal phosphate (R00174, EC 2.7.1.35). Catalysed by pyridoxine kinase: thiD (R6U77_02480), R6U77_06550.
- L-Methionine => S-Adenosyl-L-methionine. Orthophosphate + Diphosphate + S-Adenosyl-L-methionine <=> ATP + L-Methionine + H2O (R00177, EC 2.5.1.6). Catalysed by S-adenosylmethionine synthetase: metK (R6U77_11550).
- Nicotinate => Nicotinate D-ribonucleotide. Nicotinate D-ribonucleotide + Diphosphate + ADP + Orthophosphate <=> Nicotinate + 5-Phospho-alpha-D-ribose 1-diphosphate + ATP + H2O + H+ (R01724, EC 6.3.4.21). Catalysed by nicotinate phosphoribosyltransferase: R6U77_08025.
- Cob(I)alamin => Cobamide coenzyme. ATP + Cob(I)alamin <=> Triphosphate + Cobamide coenzyme (R01492, EC 2.5.1.17). Catalysed by cob(I)alamin adenosyltransferase: R6U77_02340.
- Pyridoxine <=> Pyridoxine phosphate. ATP + Pyridoxine <=> ADP + Pyridoxine phosphate (R01909, EC 2.7.1.35). Catalysed by pyridoxine kinase: thiD, R6U77_06550.
- L-Cysteine => [Enzyme]-S-sulfanylcysteine. [Enzyme]-cysteine + L-Cysteine <=> [Enzyme]-S-sulfanylcysteine + L-Alanine (R07460, EC 2.8.1.7). Catalysed by cysteine desulfurase: R6U77_11295, R6U77_12060, R6U77_17395.
- Octanoic acid => [Lipoyl-carrier protein E2]-N6-octanoyl-L-lysine. ATP + Octanoic acid + Lipoyl-carrier protein E2 <=> [Lipoyl-carrier protein E2]-N6-octanoyl-L-lysine + AMP + Diphosphate (R12429, EC 6.3.1.20). Catalysed by lipoate---protein ligase: R6U77_09710.
- 7,8-Dihydrobiopterin => Tetrahydrobiopterin. Tetrahydrobiopterin + NADP+ <=> 7,8-Dihydrobiopterin + NADPH + H+ (R11765, EC 1.5.1.3). Catalysed by dihydrofolate reductase: R6U77_15445.
- THF-polyglutamate <=> THF-polyglutamate. ATP + THF-polyglutamate(n) + L-Glutamate <=> ADP + Orthophosphate + THF-polyglutamate(n+1) (R04241, EC 6.3.2.17). Catalysed by dihydrofolate synthase / folylpolyglutamate synthase: R6U77_12985, R6U77_12990.

[Modules complete in this genome]
- Riboflavin biosynthesis, plants and bacteria, GTP => riboflavin/FMN/FAD (M00125)
- Tetrahydrofolate biosynthesis, GTP => THF (M00126)
- Adenine ribonucleotide biosynthesis, IMP => ADP,ATP (M00049)
- Pyrimidine ribonucleotide biosynthesis, UMP => UDP/UTP,CDP/CTP (M00052)
- C1-unit interconversion, prokaryotes (M00140)
- NAD biosynthesis, aspartate => quinolinate => NAD (M00115)
- Pantothenate biosynthesis, valine/L-aspartate => pantothenate (M00119)
- Siroheme biosynthesis, glutamyl-tRNA => siroheme (M00846)
- Lipoic acid biosynthesis, animals and bacteria, octanoyl-ACP => dihydrolipoyl-H => dihydrolipoyl-E2 (M00883)
- Molybdenum cofactor biosynthesis, GTP => molybdenum cofactor (M00880)
- Heme biosynthesis, bacteria, glutamyl-tRNA => coproporphyrin III => heme (M00926)
